AGORA 1.03 Lachnospira multipara ATCC 19207: Glycolysis/gluconeogenesis
Organism: Lachnospira multipara ATCC 19207
29 reactions and 30 genes.

1. 6-phospho-beta-glucosidase, EC 3.2.1.86
   Water + Salicin 6-phosphate => 2-(Hydroxymethyl)phenol + D-Glucose 6-phosphate  (cytosol)
   Genes: g.209041.CDS.354 or g.209041.CDS.1568

2. alpha-D-Glucose 6-phosphate ketol-isomerase, EC 5.1.3.15, 5.3.1.9
   D-Glucose 6-phosphate <=> beta-D-glucose 6-phosphate  (cytosol)
   Genes: g.209041.CDS.1090

3. beta-D-Glucose 6-phosphate ketol-isomerase, EC 5.3.1.9
   beta-D-glucose 6-phosphate <=> D-Fructose 6-phosphate  (cytosol)
   Genes: g.209041.CDS.1090

4. Phosphofructokinase, EC 2.7.1.11
   ATP + D-Fructose 6-phosphate => ADP + D-Fructose 1,6-bisphosphate + proton  (cytosol)
   Genes: g.209041.CDS.1909 or g.209041.CDS.1105 or g.209041.CDS.1411 or g.209041.CDS.1908

5. Fructose-Bisphosphate Aldolase, EC 4.1.2.13
   D-Fructose 1,6-bisphosphate <=> Dihydroxyacetone phosphate + Glyceraldehyde 3-phosphate  (cytosol)
   Genes: g.209041.CDS.2132

6. Triose-Phosphate Isomerase, EC 5.3.1.1
   Dihydroxyacetone phosphate <=> Glyceraldehyde 3-phosphate  (cytosol)
   Genes: g.209041.CDS.577

7. Glyceraldehyde-3-Phosphate Dehydrogenase, EC 1.2.1.12, 1.2.1.59
   Glyceraldehyde 3-phosphate + Nicotinamide adenine dinucleotide + hydrogenphosphate <=> 3-Phospho-D-glyceroyl phosphate + proton + Nicotinamide adenine dinucleotide - reduced  (cytosol)
   Genes: g.209041.CDS.550

8. Acylphosphatase, EC 3.6.1.7
   3-Phospho-D-glyceroyl phosphate + Water => 3-Phospho-D-glycerate + proton + hydrogenphosphate  (cytosol)
   Genes: g.209041.CDS.342

9. Phosphoglycerate Kinase, EC 2.7.2.3
   3-Phospho-D-glycerate + ATP <=> 3-Phospho-D-glyceroyl phosphate + ADP  (cytosol)
   Genes: g.209041.CDS.235

10. Phosphoglycerate Mutase, EC 5.4.2.1, 5.4.2.11, 5.4.2.12
   D-Glycerate 2-phosphate <=> 3-Phospho-D-glycerate  (cytosol)
   Genes: g.209041.CDS.1434 or g.209041.CDS.521

11. Fructose-Bisphosphatase, EC 3.1.3.11
   D-Fructose 1,6-bisphosphate + Water => D-Fructose 6-phosphate + hydrogenphosphate  (cytosol)
   Genes: g.209041.CDS.2323 or g.209041.CDS.702

12. Glucose-6-Phosphate Isomerase, EC 5.3.1.9
   D-Glucose 6-phosphate <=> D-Fructose 6-phosphate  (cytosol)
   Genes: g.209041.CDS.1090

13. Phosphoglucomutase, EC 5.4.2.2, 5.4.2.5, 5.4.2.8
   D-Glucose 1-phosphate <=> D-Glucose 6-phosphate  (cytosol)

14. Salicin 6 phosphate glucohydrolase
   Water + Salicin 6-phosphate => 2-(Hydroxymethyl)phenol + beta-D-glucose 6-phosphate  (cytosol)
   Genes: (g.209041.CDS.354 or g.209041.CDS.1568) or (g.209041.CDS.354 or g.209041.CDS.1568)

15. Arbutin 6-phosphate glucohydrolase, EC 3.2.1.86
   Arbutin 6-phosphate + Water => D-Glucose 6-phosphate + Hydroquinone  (cytosol)
   Genes: g.209041.CDS.354 or g.209041.CDS.1568

16. Arbutin 6-phosphate glucohydrolase
   Arbutin 6-phosphate + Water => beta-D-glucose 6-phosphate + Hydroquinone  (cytosol)
   Genes: (g.209041.CDS.354 or g.209041.CDS.1568) or (g.209041.CDS.354 or g.209041.CDS.1568)

17. alcohol dehydrogenase (ethanol), EC 1.1.1.1, 1.1.1.71
   ethanol + Nicotinamide adenine dinucleotide <=> acetaldehyde + proton + Nicotinamide adenine dinucleotide - reduced  (cytosol)
   Genes: (g.209041.CDS.1253 or g.209041.CDS.694 or g.209041.CDS.1795) or (g.209041.CDS.694 or g.209041.CDS.1795 or g.209041.CDS.1253)

18. 6-phospho-beta-glucosidase
   6-Phospho-beta-D-glucosyl-(1,4)-D-glucose + Water => D-Glucose 6-phosphate + D-glucose  (cytosol)
   Genes: (g.209041.CDS.1568 or g.209041.CDS.354) or (g.209041.CDS.354 or g.209041.CDS.1568)

19. aldose 1-epimerase (glucose), reversible
   beta D-glucose <=> D-glucose  (cytosol)
   Genes: g.209041.CDS.740

20. Hexokinase (D-Glucose:ATP), EC 2.7.1.1, 2.7.1.2
   ATP + D-glucose => ADP + D-Glucose 6-phosphate + proton  (cytosol)
   Genes: g.209041.CDS.190

21. Enolase, EC 4.2.1.11
   D-Glycerate 2-phosphate <=> Water + Phosphoenolpyruvate  (cytosol)
   Genes: g.209041.CDS.1873

22. Pyruvate Kinase, EC 2.7.1.40
   ADP + proton + Phosphoenolpyruvate => ATP + pyruvate  (cytosol)
   Genes: g.209041.CDS.87

23. L-Lactate Dehydrogenase, EC 1.1.1.27
   (S)-lactate + Nicotinamide adenine dinucleotide <=> proton + Nicotinamide adenine dinucleotide - reduced + pyruvate  (cytosol)
   Genes: g.209041.CDS.1062 or g.209041.CDS.1062

24. Pyruvate,phosphate dikinase., EC 2.7.9.1
   ATP + hydrogenphosphate + pyruvate => AMP + proton + Phosphoenolpyruvate + Diphosphate  (cytosol)
   Genes: g.209041.CDS.359

25. fructose-1-phosphate kinase, EC 2.7.1.56
   ATP + D-Fructose 1-phosphate => ADP + D-Fructose 1,6-bisphosphate + proton  (cytosol)
   Genes: (g.209041.CDS.1646 and unknown gene) or g.209041.CDS.153

26. glucose-1-phosphate adenylyltransferase, EC 2.7.7.27
   ATP + D-Glucose 1-phosphate + proton => ADP alpha-D-glucoside(2-) + Diphosphate  (cytosol)
   Genes: g.209041.CDS.1847 and g.209041.CDS.1456

27. ATPD-glucose 6-phosphotransferase
   ATP + beta D-glucose => ADP + beta-D-glucose 6-phosphate + proton  (cytosol)
   Genes: g.209041.CDS.190

28. Phosphoenolpyruvate Carboxykinase (GTP)
   GTP + Oxaloacetate => carbon dioxide + GDP + Phosphoenolpyruvate  (cytosol)
   Genes: g.209041.CDS.305

29. Phosphofructokinase, EC 2.7.1.11, 2.7.1.144, 2.7.1.56
   ATP + D-Tagatose 6-phosphate => ADP + proton + D-Tagatose 1,6-biphosphate  (cytosol)
   Genes: (unknown gene and g.209041.CDS.1646) or (g.209041.CDS.1411 or g.209041.CDS.1908 or g.209041.CDS.1105 or g.209041.CDS.1909) or g.209041.CDS.153